Cardiolipin Biosynthesis CL(i-12:0/13:0/i-21:0/23:0) (SMP0670277)

Organism: Rattus norvegicus
Category: Metabolite Pathway / Metabolic
Propagated by homology from SMP0228292

Summary
Cardiolipin (CL) is an important component of the inner mitochondrial membrane where it constitutes about 20% of the total lipid composition. It is essential for the optimal function of numerous enzymes that are involved in mitochondrial energy metabolism (Wikipedia). Cardiolipin biosynthesis occurs mainly in the mitochondria, but there also exists an alternative synthesis route for CDP-diacylglycerol that takes place in the endoplasmic reticulum. This second route may supplement this pathway. All membrane-localized enzymes are coloured dark green in the image. First, dihydroxyacetone phosphate (or glycerone phosphate) from glycolysis is used by the cytosolic enzyme glycerol-3-phosphate dehydrogenase [NAD(+)] to synthesize sn-glycerol 3-phosphate. Second, the mitochondrial outer membrane enzyme glycerol-3-phosphate acyltransferase esterifies an acyl-group to the sn-1 position of sn-glycerol 3-phosphate to form 1-acyl-sn-glycerol 3-phosphate (lysophosphatidic acid or LPA). Third, the enzyme 1-acyl-sn-glycerol-3-phosphate acyltransferase converts LPA into phosphatidic acid (PA or 1,2-diacyl-sn-glycerol 3-phosphate) by esterifying an acyl-group to the sn-2 position of the glycerol backbone. PA is then transferred to the inner mitochondrial membrane to continue cardiolipin synthesis. Fourth, magnesium-dependent phosphatidate cytidylyltransferase catalyzes the conversion of PA into CDP-diacylglycerol. Fifth, CDP-diacylglycerol--glycerol-3-phosphate 3-phosphatidyltransferase synthesizes phosphatidylglycerophosphate (PGP). Sixth, phosphatidylglycerophosphatase and protein-tyrosine phosphatase dephosphorylates PGP to form phosphatidylglycerol (PG). Last, cardiolipin synthase catalyzes the synthesis of cardiolipin by transferring a phosphatidyl group from a second CDP-diacylglycerol to PG. It requires a divalent metal cation cofactor.

References
PMID 15057822, PMID 22673903, PMID 15489334, PMID 15632090